One subsystem of Gut microbiome atlas model msp_0893, a genome-scale metabolic model of Faecalibacterium prausnitzii 2 (metagenomic species pangenome msp_0893): 8 reactions.
The model file names no subsystems; reactions are grouped by the subsystem or pathway that their identifiers have in BiGG, VMH, KEGG or MetaCyc, so a group may be only a fragment of its pathway.

- ATP + Ala-Ala + UDP-N-acetylmuramoyl-L-alanyl-D-glutamyl-L-lysine -> ADP + Phosphate + H+ + UDP-N-acetylmuramoyl-L-alanyl-D-glutamyl-L-lysyl-D-alanyl-D-alanine in the cytosol. UDP-N-acetylmuramoyl-L-alanyl-D-glutamyl-L-lysine:alanyl-D-alanine (EC 6.3.2.10), no gene assigned.
- ATP + Ala-Ala + UDP-N-acetylmuramoyl-L-alanyl-gamma-D-glutamyl-L-lysine -> ADP + Phosphate + H+ + UDPMurAc(oyl-L-Ala-D-gamma-Glu-L-Lys-D-Ala-D-Ala) in the cytosol. UDP-N-acetylmuramoyl-L-alanyl-D-glutamyl-L-lysine:alanyl-D-alanine (EC 6.3.2.10), no gene assigned.
- ATP + Undecaprenol -> ADP + Undecaprenylphosphate in the cytosol. ATP:undecaprenol phosphotransferase (EC 2.7.1.66), no gene assigned.
- Undecaprenylphosphate + UDP-N-acetylmuramoyl-L-alanyl-D-glutamyl-6-carboxy-L-lysyl-D-alanyl- D-alanine <-> UMP + Undecaprenyl-diphospho-N-acetylmuramoyl-L-alanyl-D-glutamyl-meso-2-6-diaminopimeloyl-D-alanyl-D-alanine in the cytosol. UDPMurAc(oyl-L-Ala-D-gamma-Glu-L-Lys-D-Ala-D-Ala):undecaprenyl- (EC 2.7.8.13), no gene assigned.
- UDP-N-acetylglucosamine + Undecaprenyl-diphospho-N-acetylmuramoyl-L-alanyl-D-glutamyl-meso-2-6-diaminopimeloyl-D-alanyl-D-alanine <-> UDP + Undecaprenyl-diphospho-N-acetylmuramoyl--N-acetylglucosamine-L-ala-D-glu-meso-2-6-diaminopimeloyl-D-ala-D-ala in the cytosol. UDP-N-acetylglucosamine-N-acetylmuramyl-(pentapeptide)pyrophosphoryl-undecaprenol N-acetylglucosamine transferase (EC 2.4.1.227), no gene assigned.
- H2O + Bactoprenyl diphosphate -> Phosphate + H+ + Undecaprenylphosphate in the cytosol. Undecaprenyl-diphosphate phosphohydrolase (EC 3.6.1.27), no gene assigned.
- UDP-N-acetylglucosamine + MurAc(oyl-L-Ala-D-gamma-Glu-L-Lys-D-Ala-D-Ala)-diphospho- undecaprenol <-> UDP + Undecaprenyl-diphospho-N-acetylmuramoyl-(N-acetylglucosamine)-L-alanyl-gamma-D-glutamyl-L-lysyl-D-alanyl-D-alanine in the cytosol. UDP-N-acetylglucosamine-N-acetylmuramyl-(pentapeptide)pyrophosphoryl-undecaprenol N-acetylglucosamine transferase (EC 2.4.1.227), no gene assigned.
- ATP + NH3 + Undecaprenyl-diphospho-N-acetylmuramoyl-(N-acetylglucosamine)-L-alanyl-gamma-D-glutamyl-L-lysyl-D-alanyl-D-alanine -> ADP + Phosphate + H+ + Undecaprenyl-diphospho-N-acetylmuramoyl-(N-acetylglucosamine)-L-alanyl-D-isoglutaminyl-L-lysyl-D-alanyl-D-alanine in the cytosol. Undecaprenyl-diphospho-N-acetylmuramoyl-(N-acetylglucosamine)- (EC 6.3.1.2), no gene assigned.

Subsystem: Peptidoglycan biosynthesis